ecoli_k12_genome (kshitijtandon/fisabio-gapseq-workshop): L-proline biosynthesis I
Organism: an organism or community that the file does not name
9 reactions and 4 genes.

1. ATP:L-glutamate 5-phosphotransferase, EC 2.7.2.11
   ATP + L-Glutamate ⇌ ADP + L-Glutamyl 5-phosphate  (cytosol)
   Genes: NP_414777.1

2. L-glutamate-5-semialdehyde:NADP+ 5-oxidoreductase (phosphorylating), EC 1.2.1.41
   H+ + NADPH + L-Glutamyl 5-phosphate → Phosphate + NADP + L-Glutamate5-semialdehyde  (cytosol)
   Genes: NP_414778.1

3. L-glutamate 5-semialdehyde dehydratase (spontaneous)
   L-Glutamate5-semialdehyde → H2O + H+ + 1-Pyrroline-5-carboxylate  (cytosol)

4. L-Proline:NAD+ 5-oxidoreductase, EC 1.5.1.2
   2 H+ + NADH + 1-Pyrroline-5-carboxylate → NAD + L-Proline  (cytosol)
   Genes: NP_414920.1

5. proline oxidase, EC 1.5.5.2
   L-Proline + Ubiquinone-8 → H+ + 1-Pyrroline-5-carboxylate + Ubiquinol-8  (cytosol)
   Genes: NP_414920.1 or NP_415534.1

6. L-Proline:NADP+ 5-oxidoreductase, EC 1.5.1.2
   2 H+ + NADPH + 1-Pyrroline-5-carboxylate → NADP + L-Proline  (cytosol)
   Genes: NP_414920.1

7. trans-4-Hydroxy-L-proline:NAD+ 5-oxidoreductase, EC 1.5.1.2
   NAD + trans-4-Hydroxy-L-proline → 2 H+ + NADH + 3-Hydroxy-L-1-pyrroline-5-carboxylate  (cytosol)
   Genes: NP_414920.1

8. trans-4-Hydroxy-L-proline:NADP+ 5-oxidoreductase, EC 1.5.1.2
   NADP + trans-4-Hydroxy-L-proline → 2 H+ + NADPH + 3-Hydroxy-L-1-pyrroline-5-carboxylate  (cytosol)
   Genes: NP_414920.1

9. (S)-4-Amino-5-oxopentanoate:NADP+ 5-oxidoreductase, EC 1.2.1.41
   NADPH + L-Glutamyl 1-phosphate → Phosphate + NADP + L-Glutamate1-semialdehyde  (cytosol)
   Genes: NP_414778.1

Genes: NP_414777.1, NP_414920.1, NP_414778.1, NP_415534.1